One subsystem of EMBL GEMs Akkermansia muciniphila ATCC BAA 835, a genome-scale metabolic model of Akkermansia muciniphila ATCC BAA 835: 63 reactions and 43 genes.
The model file names no subsystems; reactions are grouped by the subsystem or pathway that their identifiers have in BiGG, VMH, KEGG or MetaCyc, so a group may be only a fragment of its pathway.

reaction | equation | compartment | EC | gene rule | PMID
Arabinose-5-phosphate isomerase | D-Ribulose 5-phosphate <-> D-Arabinose 5-phosphate | cytosol | 5.3.1.13 | GOZ73_RS02930 | -
Alpha-amylase | 1,4-alpha-D-glucan -> Maltohexaose | cytosol | - | GOZ73_RS10040 | -
Maltodextrin glucosidase (maltohexaose) | H2O + Maltohexaose -> D-Glucose + Maltopentaose | cytosol | 3.2.1.20 | WP_012420049.1 | -
Maltodextrin glucosidase (maltopentaose) | H2O + Maltopentaose -> D-Glucose + Maltotetraose | cytosol | 3.2.1.74 | WP_012420049.1 | -
Maltodextrin glucosidase (maltotetraose) | H2O + Maltotetraose -> D-Glucose + Maltotriose | cytosol | - | WP_012420049.1 | -
Maltodextrin glucosidase (maltotriose) | H2O + Maltotriose -> D-Glucose + Maltose | cytosol | 3.2.1.20 | WP_012420049.1 | -
Maltose trehalose isomerase | Trehalose <-> Maltose | cytosol | 5.4.99.16 | - | -
Maltodextrin phosphorylase (maltoheptaose) | Maltoheptaose + Phosphate <-> D-Glucose 1-phosphate + Maltohexaose | cytosol | 2.4.1.1 | - | -
Phosphoglucomutase | D-Glucose 1-phosphate <-> D-Glucose 6-phosphate | cytosol | 5.4.2.5 | WP_012419366.1 or WP_012420683.1 | -
Alpha,alpha-trehalose-phosphate synthase (UDP-forming) | D-Glucose 6-phosphate + UDPglucose -> H+ + Alpha,alpha'-Trehalose 6-phosphate + UDP | cytosol | 2.4.1.15 | - | -
Trehalose-phosphatase | H2O + Alpha,alpha'-Trehalose 6-phosphate -> Phosphate + Trehalose | cytosol | 3.1.3.12 | - | -
N-Acetylneuraminate lyase | N-Acetylneuraminate -> N-Acetyl-D-mannosamine + Pyruvate | cytosol | 4.1.3.3 | GOZ73_RS10705 | -
N-acetyl-D-mannosamine kinase | N-Acetyl-D-mannosamine + ATP -> N-Acetyl-D-mannosamine 6-phosphate + ADP + H+ | cytosol | 2.7.1.60 | hprK | -
N-acetylmannosamine 6-phosphate epimerase | N-Acetyl-D-mannosamine 6-phosphate <-> N-Acetyl-D-glucosamine 6-phosphate | cytosol | 5.1.3.9 | - | -
N-acetylglucosamine-6-phosphate deacetylase | N-Acetyl-D-glucosamine 6-phosphate + H2O -> Acetate + D-Glucosamine 6-phosphate | cytosol | 3.5.1.25 | nagA | -
Glucosamine-6-phosphate deaminase | D-Glucosamine 6-phosphate + H2O -> D-Fructose 6-phosphate + Ammonium | cytosol | 3.5.99.6 | WP_012420854.1 | -
D-fructose 6-phosphate phosphatase | D-Fructose 6-phosphate + H2O -> D-Fructose + Phosphate | cytosol | - | WP_012420585.1 | -
Hexokinase (D-fructose:ATP) | ATP + D-Fructose -> ADP + D-Fructose 6-phosphate + H+ | cytosol | 2.7.1.4 | WP_012419135.1 | -
Mannose-6-phosphate isomerase | D-Mannose 6-phosphate <-> D-Fructose 6-phosphate | cytosol | 5.3.1.8 | WP_012420285.1 | -
Alcohol dehydrogenase (methanol) | Methanol + NAD+ <-> Formaldehyde + H+ + NADH | cytosol | 1.1.1.244 | - | -
L-fucose isomerase | D Arabinose <-> D-Ribulose | cytosol | 5.3.1.3 | WP_012419400.1 or WP_012420864.1 | -
Butyraldehyde:ferredoxin oxidoreductase | Butanal + H2O + Ferredoxin (oxidized form 4:2) <-> Butyrate (n-C4:0) + 3 H+ + Ferredoxin (reduced form 4:2) | cytosol | - | - | -
Pyruvate synthase | 2-Oxobutanoate + CoA + Ferredoxin (oxidized form 4:2) <-> CO2 + H+ + Propanoyl-CoA + Ferredoxin (reduced form 4:2) | cytosol | - | - | -
Propanoyl-CoA: succinate CoA-transferase | Propanoyl-CoA + Succinate -> Propionate (n-C3:0) + Succinyl-CoA | cytosol | 2.8.3.1 | WP_012419265.1 | -
Acetate-CoA ligase (ADP-forming) | ATP + CoA + Propionate (n-C3:0) -> ADP + Phosphate + Propanoyl-CoA | cytosol | 6.2.1.13 | - | -
Methylmalonyl-CoA mutase | Succinyl-CoA -> (S)-Methylmalonyl-CoA | cytosol | - | WP_012421008.1 | -
Methylmalonyl-CoA decarboxylase | H+ + (S)-Methylmalonyl-CoA -> CO2 + Propanoyl-CoA | cytosol | 4.1.1.9 | - | -
Methylmalonyl-CoA epimerase | (R)-Methylmalonyl-CoA <-> (S)-Methylmalonyl-CoA | cytosol | 5.1.99.1 | WP_012419259.1 | -
Methylmalonyl-CoA mutase | Succinyl-CoA -> (R)-Methylmalonyl-CoA | cytosol | 5.4.99.2 | WP_012421008.1 | -
Diacetylchitobiose-6-phosphate hydrolase | Diacetylchitobiose-6-phosphate + H2O -> N-Acetyl-D-glucosamine + N-Acetyl-D-glucosamine 6-phosphate | cytosol | - | - | -
2,4-dihydroxyhept-2-ene-1,7-dioic acid aldolase | 2,4-Dihydroxyhept-2-enedioate -> Pyruvate + Succinic semialdehyde | cytosol | 4.1.2.52 | - | -
D(-)-tartrate dehydratase | D-tartrate -> H2O + Oxaloacetate | cytosol | 4.2.1.81 | GOZ73_RS11705 | -
L-fucose isomerase | L-Fucose <-> L-fuculose | cytosol | 5.3.1.3 | WP_012420864.1 | -
L-fuculokinase | ATP + L-fuculose -> ADP + L-Fuculose 1-phosphate + H+ | cytosol | 2.7.1.51 | WP_012420862.1 | -
L-fuculose 1-phosphate aldolase | L-Fuculose 1-phosphate <-> Dihydroxyacetone phosphate + L-Lactaldehyde | cytosol | 4.1.2.17 | WP_012420861.1 | -
Alkaline phosphatase | Dihydroxyacetone phosphate + H2O -> Dihydroxyacetone + Phosphate | cytosol | 3.1.3.2 | WP_012419918.1 | -
Glycerol-3-phosphate dehydrogenase (NADP) | Glycerol 3-phosphate + NADP+ <-> Dihydroxyacetone phosphate + H+ + NADPH | cytosol | 1.1.1.94 | WP_012419844.1 | -
Tagatose-bisphosphate aldolase | D-Tagatose 1,6-biphosphate <-> Dihydroxyacetone phosphate + Glyceraldehyde 3-phosphate | cytosol | 4.1.2.40 | - | -
Lactaldehyde dehydrogenase | H2O + L-Lactaldehyde + NAD+ -> 2 H+ + L-Lactate + NADH | cytosol | 1.2.1.22 | - | -
Beta-fructofuranosidase | H2O + Sucrose 6-phosphate -> D-Fructose + D-Glucose 6-phosphate | cytosol | 3.2.1.26 | WP_042448227.1 | -
Glycerol-3-phosphatase | Glycerol 3-phosphate + H2O -> Glycerol + Phosphate | cytosol | 3.1.3.21 | WP_012420585.1 | -
A-galactosidase (melibiose) | H2O + Melibiose -> D-Galactose + D-Glucose | cytosol | 3.2.1.22 | WP_012419903.1 or WP_012420049.1 | -
Galactokinase | ATP + D-Galactose <-> ADP + Alpha-D-Galactose 1-phosphate + H+ | cytosol | 2.7.1.6 | WP_081429126.1 | -
Galactitol-1-phosphate dehydrogenase | Galactitol 1-phosphate + NAD+ <-> H+ + NADH + D-Tagatose 6-phosphate | cytosol | 1.1.1.251, 1.1.1. | - | -
Phosphofructokinase | ATP + D-Tagatose 6-phosphate -> ADP + H+ + D-Tagatose 1,6-biphosphate | cytosol | 2.7.1.56 | WP_012419269.1 or GOZ73_RS09315 | -
Hydroxypyruvate isomerase | Hydroxypyruvate <-> 2-Hydroxy-3-oxopropanoate | cytosol | 5.3.1.22 | - | -
Tartronate semialdehyde reductase | 2-Hydroxy-3-oxopropanoate + H+ + NADH <-> (R)-Glycerate + NAD+ | cytosol | 1.1.1.60 | - | -
Hydroxypyruvate reductase (NADH) | H+ + Hydroxypyruvate + NADH -> (R)-Glycerate + NAD+ | cytosol | 1.1.1.81 | WP_012419757.1 or WP_081429110.1 | -
Ketoinositol reductase | Myo-Inositol + NADP+ <-> H+ + NADPH + 2-Inosose | cytosol | - | WP_012420256.1 | -
B-galactosidase | H2O + Lactose -> D-Galactose + D-Glucose | cytosol | 3.2.1.23 | WP_012419872.1 or WP_081429194.1 | -
2-methylcitrate dehydratase | 2-Methylcitrate -> Cis-2-Methylaconitate + H2O | cytosol | 4.2.1.79 | - | -
2-methylisocitrate dehydratase | Cis-2-Methylaconitate + H2O <-> Methylisocitrate | cytosol | 4.2.1.99 | WP_012419951.1 | -
Maltodextrin glucosidase (maltoheptaose) | H2O + Maltoheptaose -> D-Glucose + Maltohexaose | cytosol | 3.2.1.20 | WP_012420049.1 | -
2-Oxobutanoate formate lyase | 2-Oxobutanoate + CoA -> Formate + Propanoyl-CoA | cytosol | 2.3.1.54 | WP_012420578.1 and WP_012420579.1 | -
Phosphoglycolate phosphatase | 2-Phosphoglycolate + H2O -> Glycolate + Phosphate | cytosol | 3.1.3.18 | WP_012419238.1 or WP_012419791.1 or GOZ73_RS07965 or WP_012420545.1 or WP_081429105.1 | -
Phosphomannomutase | D-Mannose 1-phosphate <-> D-Mannose 6-phosphate | cytosol | 5.4.2.8 | WP_012419214.1 | -
Mannose 6-phosphate phosphatase | H2O + D-Mannose 6-phosphate -> D-Mannose + Phosphate | cytosol | - | WP_012420585.1 | -
Hexokinase (D-mannose:ATP) | ATP + D-Mannose -> ADP + H+ + D-Mannose 6-phosphate | cytosol | 2.7.1.7 | - | -
Phosphopentomutase | Alpha-D-Ribose 1-phosphate <-> Alpha-D-Ribose 5-phosphate | cytosol | 5.4.2, 5.4.2.2, 5.4.2.7 | - | -
Ribose 5-phosphate phosphatase | H2O + Alpha-D-Ribose 5-phosphate -> Phosphate + D-Ribose | cytosol | - | WP_012420585.1 | -
Ribokinase | ATP + D-Ribose -> ADP + H+ + Alpha-D-Ribose 5-phosphate | cytosol | 2.7.1.15 | - | -
Sucrose hydrolyzing enzyme | H2O + Sucrose -> D-Fructose + D-Glucose | cytosol | 3.2.1.48 | WP_042448227.1 | -
UDPglucose 4-epimerase | UDPglucose <-> UDPgalactose | cytosol | 5.1.3.2 | GOZ73_RS00150 or WP_012420166.1 | -

Subsystem: Alternate Carbon Metabolism